Glyoxylate and dicarboxylate metabolism - Paenibacillus sp. CAA11
KEGG pathway pacl00630
Organism: Paenibacillus sp. CAA11 (Prokaryotes > Bacteria > Bacilli > Paenibacillus)
Derived from the reference map by orthology, which does not show that the pathway is active here.
Only part of this genome's gene assignments is listed here.
Class: Metabolism > Carbohydrate metabolism

Reactions
  Acetyl-CoA => Acetoacetyl-CoA. 2 Acetyl-CoA <=> CoA + Acetoacetyl-CoA (R00238, EC 2.3.1.9). Catalysed by acetyl-CoA C-acetyltransferase: DCC85_15270.
  2-Phosphoglycolate => Glycolate. 2-Phosphoglycolate + H2O <=> Glycolate + Orthophosphate (R01334, EC 3.1.3.18). Catalysed by phosphoglycolate phosphatase: DCC85_07340.
  Glycine => L-Serine. 5,10-Methylenetetrahydrofolate + Glycine + H2O <=> Tetrahydrofolate + L-Serine (R00945, EC 2.1.2.1). Catalysed by glycine hydroxymethyltransferase: DCC85_20350.
  Glycine => Ammonia. Glycine + Tetrahydrofolate + NAD+ <=> 5,10-Methylenetetrahydrofolate + Ammonia + CO2 + NADH + H+ (R01221, EC 1.4.1.27). Catalysed by dihydrolipoyl dehydrogenase: lpdA (DCC85_11850), lpdA (DCC85_13170); glycine cleavage system T protein (aminomethyltransferase): gcvT (DCC85_12510); glycine cleavage system H protein: gcvH (DCC85_12505).
  Citrate <=> cis-Aconitate. Citrate <=> cis-Aconitate + H2O (R01325, EC 4.2.1.3). Catalysed by aconitate hydratase A / 2-methylisocitrate dehydratase: acnA (DCC85_03375).
  cis-Aconitate <=> Isocitrate. Isocitrate <=> cis-Aconitate + H2O (R01900, EC 4.2.1.3). Catalysed by aconitate hydratase A / 2-methylisocitrate dehydratase: acnA.
  (S)-Malate <=> Oxaloacetate. (S)-Malate + NAD+ <=> Oxaloacetate + NADH + H+ (R00342, EC 1.1.1.37). Catalysed by malate dehydrogenase: mdh (DCC85_07470).
  L-Glutamate => L-Glutamine. ATP + L-Glutamate + Ammonia <=> ADP + Orthophosphate + L-Glutamine (R00253, EC 6.3.1.2). Catalysed by glutamine synthetase: glnA (DCC85_06930), glnA (DCC85_12065).
  D-Glycerate => 2-Phospho-D-glycerate. D-Glycerate + ATP <=> 2-Phospho-D-glycerate + ADP (R08572, EC 2.7.1.165). Catalysed by glycerate 2-kinase: DCC85_21490.
  N-Formylderivatives => Formate. 10-Formyltetrahydrofolate + H2O <=> Formate + Tetrahydrofolate (R00944, EC 3.5.1.10). Catalysed by formyltetrahydrofolate deformylase: purU (DCC85_06150).
